A KEGG organism pathway
Organism: Cucumis sativus (cucumber) (Eukaryotes > Plants > Eudicots > Cucumber family)
The steps and any description are KEGG's general ones. This genome's genes are matched to them by orthology.

## Reaction sequence 1
1) CO2 + D-Ribulose 1,5-bisphosphate => 3-Phospho-D-glycerate. D-Ribulose 1,5-bisphosphate + CO2 + H2O <=> 2 3-Phospho-D-glycerate (R00024, EC 4.1.1.39). Catalysed by ribulose-bisphosphate carboxylase large chain: rbcL (3429289); ribulose-bisphosphate carboxylase small chain: RBCS (101219300).
2) 3-Phospho-D-glycerate <=> 3-Phospho-D-glyceroyl phosphate. ATP + 3-Phospho-D-glycerate <=> ADP + 3-Phospho-D-glyceroyl phosphate (R01512, EC 2.7.2.3). Catalysed by phosphoglycerate kinase: 101215513, 101215670, 101219631.
3) 3-Phospho-D-glyceroyl phosphate <=> D-Glyceraldehyde 3-phosphate. D-Glyceraldehyde 3-phosphate + Orthophosphate + NAD+ <=> 3-Phospho-D-glyceroyl phosphate + NADH + H+ (R01061, EC 1.2.1.12). Catalysed by glyceraldehyde 3-phosphate dehydrogenase (phosphorylating): 101203472, 101213074, 101213319, 101214545, 101215988. Alternatively: D-Glyceraldehyde 3-phosphate + Orthophosphate + NADP+ <=> 3-Phospho-D-glyceroyl phosphate + NADPH + H+ (R01063, EC 1.2.1.13). Catalysed by glyceraldehyde-3-phosphate dehydrogenase (NADP+) (phosphorylating): GAPDH (101202856), 101205112.
4) D-Glyceraldehyde 3-phosphate <=> Glycerone phosphate (R01015, EC 5.3.1.1). Catalysed by triosephosphate isomerase (TIM): 101202773, 101213372, 101218311.
5) D-Glyceraldehyde 3-phosphate + Glycerone phosphate <=> D-Fructose 1,6-bisphosphate. D-Fructose 1,6-bisphosphate <=> Glycerone phosphate + D-Glyceraldehyde 3-phosphate (R01068, EC 4.1.2.13). Catalysed by fructose-bisphosphate aldolase, class I: 101204323, 101209044, 101209429, 101218080, 101219476.
6) D-Fructose 1,6-bisphosphate => D-Fructose 6-phosphate. D-Fructose 1,6-bisphosphate + H2O <=> D-Fructose 6-phosphate + Orthophosphate (R00762, EC 3.1.3.11). Catalysed by fructose-1,6-bisphosphatase I: 101205576, 101206118, 101211447, 101211927.
7) D-Fructose 6-phosphate + D-Glyceraldehyde 3-phosphate <=> D-Erythrose 4-phosphate + D-Xylulose 5-phosphate (R01067, EC 2.2.1.1). Catalysed by transketolase: 101206943, TK (101215805).
8) D-Erythrose 4-phosphate + Glycerone phosphate => Sedoheptulose 1,7-bisphosphate. Sedoheptulose 1,7-bisphosphate <=> Glycerone phosphate + D-Erythrose 4-phosphate (R01829, EC 4.1.2.13). Catalysed by fructose-bisphosphate aldolase, class I: 101204323, 101209044, 101209429, 101218080, 101219476.
9) From the product of step 7: D-Erythrose 4-phosphate + D-Fructose 6-phosphate <=> Sedoheptulose 7-phosphate + D-Glyceraldehyde 3-phosphate. Sedoheptulose 7-phosphate + D-Glyceraldehyde 3-phosphate <=> D-Erythrose 4-phosphate + D-Fructose 6-phosphate (R08575, EC 2.2.1.2). Catalysed by transaldolase: 101205302, 101215470.
10) From the product of step 8: Sedoheptulose 1,7-bisphosphate => Sedoheptulose 7-phosphate. Sedoheptulose 1,7-bisphosphate + H2O <=> Sedoheptulose 7-phosphate + Orthophosphate (R01845, EC 3.1.3.37). Catalysed by sedoheptulose-bisphosphatase: SBPASE (101209723).
11) Sedoheptulose 7-phosphate + D-Glyceraldehyde 3-phosphate <=> D-Ribose 5-phosphate + D-Xylulose 5-phosphate (R01641, EC 2.2.1.1). Catalysed by transketolase: 101206943, TK.
12) D-Ribose 5-phosphate <=> D-Ribulose 5-phosphate (R01056, EC 5.3.1.6). Catalysed by ribose 5-phosphate isomerase A: 101211316, 101212988, 101214374, 101221375.
13) From the product of step 11: D-Xylulose 5-phosphate <=> D-Ribulose 5-phosphate. D-Ribulose 5-phosphate <=> D-Xylulose 5-phosphate (R01529, EC 5.1.3.1). Catalysed by ribulose-phosphate 3-epimerase: 101209273, 101219871.
14) D-Ribulose 5-phosphate => D-Ribulose 1,5-bisphosphate. ATP + D-Ribulose 5-phosphate <=> ADP + D-Ribulose 1,5-bisphosphate (R01523, EC 2.7.1.19). Catalysed by phosphoribulokinase: 101208330, 101220055.

## Reaction sequence 2
1) D-Ribulose 1,5-bisphosphate => 2-Phosphoglycolate + 3-Phospho-D-glycerate. D-Ribulose 1,5-bisphosphate + Oxygen <=> 3-Phospho-D-glycerate + 2-Phosphoglycolate (R03140, EC 4.1.1.39). Catalysed by ribulose-bisphosphate carboxylase large chain: rbcL; ribulose-bisphosphate carboxylase small chain: RBCS.
2) 2-Phosphoglycolate => Glycolate. 2-Phosphoglycolate + H2O <=> Glycolate + Orthophosphate (R01334, EC 3.1.3.18). Catalysed by phosphoglycolate phosphatase: 101209186, 101210494.
3) Glycolate + Oxygen <=> Glyoxylate + Hydrogen peroxide (R00475, EC 1.1.3.15). Catalysed by (S)-2-hydroxy-acid oxidase: 101205206, 101205684, 101214327, 101215498.
4) Hydrogen peroxide => Oxygen. 2 Hydrogen peroxide <=> Oxygen + 2 H2O (R00009, EC 1.11.1.6). Catalysed by catalase: 101202931, 101216662, 105435392.
5) From the product of step 3: Glyoxylate + L-Glutamate => 2-Oxoglutarate + Glycine. Glycine + 2-Oxoglutarate <=> Glyoxylate + L-Glutamate (R00372, EC 2.6.1.4, 2.6.1.44). Catalysed by alanine-glyoxylate transaminase / (R)-3-amino-2-methylpropionate-pyruvate transaminase: 101203709, 101208662, 101210304, 116403551; alanine-glyoxylate transaminase / serine-glyoxylate transaminase / serine-pyruvate transaminase: 101207975, 101217893; glutamate--glyoxylate aminotransferase: 101207914, 101213570, 101220645.
Alternative to step 5: Glyoxylate => Glycine. L-Alanine + Glyoxylate <=> Pyruvate + Glycine (R00369, EC 2.6.1.44). Catalysed by alanine-glyoxylate transaminase / (R)-3-amino-2-methylpropionate-pyruvate transaminase: 101203709, 101208662, 101210304, 116403551; alanine-glyoxylate transaminase / serine-glyoxylate transaminase / serine-pyruvate transaminase: 101207975, 101217893; glutamate--glyoxylate aminotransferase: 101207914, 101213570, 101220645.
6) Glycine => L-Serine. 5,10-Methylenetetrahydrofolate + Glycine + H2O <=> Tetrahydrofolate + L-Serine (R00945, EC 2.1.2.1). Catalysed by glycine hydroxymethyltransferase: 101211272, 101212892, 101215287, 101215910, 101222240, 101222345.
7) L-Serine + Glyoxylate <=> Hydroxypyruvate + Glycine (R00588, EC 2.6.1.45). Catalysed by alanine-glyoxylate transaminase / serine-glyoxylate transaminase / serine-pyruvate transaminase: 101207975, 101217893.
8) Hydroxypyruvate => D-Glycerate. D-Glycerate + NAD+ <=> Hydroxypyruvate + NADH + H+ (R01388, EC 1.1.1.29, 1.1.1.81). Catalysed by glycerate dehydrogenase: 101209132; glyoxylate/hydroxypyruvate reductase: 101208766, 101209989, 101215497, 101215727, 101220201. Alternatively: D-Glycerate + NADP+ <=> Hydroxypyruvate + NADPH + H+ (R01392, EC 1.1.1.79, 1.1.1.81). Catalysed by glyoxylate/hydroxypyruvate reductase: 101208766, 101209989, 101215497, 101215727, 101220201; glyoxylate/succinic semialdehyde reductase: 101203992, 101204237.
9) D-Glycerate => 3-Phospho-D-glycerate. ATP + D-Glycerate <=> ADP + 3-Phospho-D-glycerate (R01514, EC 2.7.1.31). Catalysed by D-glycerate 3-kinase: 101222060.
10) From the product of step 7: Glycine => Ammonia. Glycine + Tetrahydrofolate + NAD+ <=> 5,10-Methylenetetrahydrofolate + Ammonia + CO2 + NADH + H+ (R01221, EC 1.4.1.27). Catalysed by glycine cleavage system P protein (glycine dehydrogenase): 101217746; dihydrolipoyl dehydrogenase: 101207718, 101209306, 101222823; glycine cleavage system T protein (aminomethyltransferase): 101209820; glycine cleavage system H protein: 101217522, 101222346.

## Reaction sequence 3
1) beta-D-Glucose 6-phosphate => D-Glucono-1,5-lactone 6-phosphate. beta-D-Glucose 6-phosphate + NADP+ <=> D-Glucono-1,5-lactone 6-phosphate + NADPH + H+ (R02736, EC 1.1.1.363, 1.1.1.49). Catalysed by glucose-6-phosphate 1-dehydrogenase: 101203574, 101206809, 101221775. Alternatively: beta-D-Glucose 6-phosphate + NAD+ <=> D-Glucono-1,5-lactone 6-phosphate + NADH + H+ (R10907, EC 1.1.1.363). Catalysed by glucose-6-phosphate 1-dehydrogenase: 101203574, 101206809, 101221775.
2) D-Glucono-1,5-lactone 6-phosphate => 6-Phospho-D-gluconate. D-Glucono-1,5-lactone 6-phosphate + H2O <=> 6-Phospho-D-gluconate (R02035, EC 3.1.1.31). Catalysed by 6-phosphogluconolactonase: 101206872, 101208410, 101210739.
3) 6-Phospho-D-gluconate => D-Ribulose 5-phosphate. 6-Phospho-D-gluconate + NADP+ <=> D-Ribulose 5-phosphate + CO2 + NADPH + H+ (R01528, EC 1.1.1.44). Catalysed by 6-phosphogluconate dehydrogenase: 6PGDH (101206171), 101209197. Alternatively: 6-Phospho-D-gluconate + NAD+ <=> D-Ribulose 5-phosphate + CO2 + NADH + H+ (R10221, EC 1.1.1.343). Catalysed by 6-phosphogluconate dehydrogenase: 6PGDH, 101209197.
4) D-Ribulose 5-phosphate <=> D-Xylulose 5-phosphate. Reaction R01529 (101209273, 101219871), as in step 13 of reaction sequence 1.
5) From the product of step 3: D-Ribulose 5-phosphate <=> D-Ribose 5-phosphate. Reaction R01056 (101211316, 101212988, 101214374, 101221375), as in step 12 of reaction sequence 1.
6) D-Ribose 5-phosphate + D-Xylulose 5-phosphate <=> Sedoheptulose 7-phosphate + D-Glyceraldehyde 3-phosphate. Reaction R01641 (101206943, TK), as in step 11 of reaction sequence 1.
7) Sedoheptulose 7-phosphate + D-Glyceraldehyde 3-phosphate <=> D-Erythrose 4-phosphate + D-Fructose 6-phosphate. Reaction R08575 (101205302, 101215470), as in step 9 of reaction sequence 1.
8) D-Erythrose 4-phosphate + D-Xylulose 5-phosphate <=> D-Fructose 6-phosphate + D-Glyceraldehyde 3-phosphate. Reaction R01067 (101206943, TK), as in step 7 of reaction sequence 1.
9) D-Fructose 6-phosphate <=> alpha-D-Glucose 6-phosphate. alpha-D-Glucose 6-phosphate <=> D-Fructose 6-phosphate (R13199, EC 5.3.1.9). Catalysed by glucose-6-phosphate isomerase: 101217944, 101222586.
10) alpha-D-Glucose 6-phosphate <=> beta-D-Glucose 6-phosphate (R02739, EC 5.3.1.9). Catalysed by glucose-6-phosphate isomerase: 101217944, 101222586.

## Reaction sequence 4
1) alpha-D-Glucose => alpha-D-Glucose 6-phosphate. ATP + alpha-D-Glucose <=> ADP + alpha-D-Glucose 6-phosphate (R01786, EC 2.7.1.1). Catalysed by hexokinase: 101208701, 101215511, 101216058, 101218300, 101219491, 101221598.
2) alpha-D-Glucose 6-phosphate <=> D-Fructose 6-phosphate. Reaction R13199 (101217944, 101222586), as in step 9 of reaction sequence 3.
3) D-Fructose 6-phosphate => D-Fructose 1,6-bisphosphate. ATP + D-Fructose 6-phosphate <=> ADP + D-Fructose 1,6-bisphosphate (R00756, EC 2.7.1.11). Catalysed by 6-phosphofructokinase 1: 101202739, 101204973, 101211230, 101219465, 101220466, 101220704.
4) D-Fructose 1,6-bisphosphate <=> Glycerone phosphate + D-Glyceraldehyde 3-phosphate. Reaction R01068 (101204323, 101209044, 101209429, 101218080, 101219476), as in step 5 of reaction sequence 1.
5) Glycerone phosphate <=> D-Glyceraldehyde 3-phosphate. Reaction R01015 (101202773, 101213372, 101218311), as in step 4 of reaction sequence 1.
6) D-Glyceraldehyde 3-phosphate <=> 3-Phospho-D-glyceroyl phosphate. Reaction R01061 (101203472, 101213074, 101213319, 101214545, 101215988), as in step 3 of reaction sequence 1. Alternatively: Reaction R01063 (GAPDH, 101205112), as in step 3 of reaction sequence 1.
7) 3-Phospho-D-glyceroyl phosphate <=> 3-Phospho-D-glycerate. Reaction R01512 (101215513, 101215670, 101219631), as in step 2 of reaction sequence 1.
8) 3-Phospho-D-glycerate <=> 2-Phospho-D-glycerate. 2-Phospho-D-glycerate <=> 3-Phospho-D-glycerate (R01518, EC 5.4.2.11, 5.4.2.12). Catalysed by 2,3-bisphosphoglycerate-dependent phosphoglycerate mutase: 101211372, 101211596; 2,3-bisphosphoglycerate-independent phosphoglycerate mutase: 101217925; 2,3-bisphosphoglycerate-dependent phosphoglycerate mutase: 101209304.
9) 2-Phospho-D-glycerate <=> Phosphoenolpyruvate. 2-Phospho-D-glycerate <=> Phosphoenolpyruvate + H2O (R00658, EC 4.2.1.11). Catalysed by enolase 1/2/3: 101208322, 101209516, 101211681.
10) Phosphoenolpyruvate => Pyruvate. ATP + Pyruvate <=> ADP + Phosphoenolpyruvate (R00200, EC 2.7.1.40). Catalysed by pyruvate kinase: 101206620, 101206887, 101207102, 101212411, 101216029, 101218017, 101220786, 101222828, 116403524.

## Reaction sequence 5
1) Acetyl-CoA + Oxaloacetate <=> Citrate. Citrate + CoA <=> Acetyl-CoA + H2O + Oxaloacetate (R00351, EC 2.3.3.1). Catalysed by citrate synthase: 101209376, 101220412.
2) Citrate => Isocitrate. Citrate <=> cis-Aconitate + H2O (R01325, EC 4.2.1.3). Catalysed by aconitate hydratase: 101217715, 101221392. Then: Isocitrate <=> cis-Aconitate + H2O (R01900, EC 4.2.1.3). Catalysed by aconitate hydratase: 101217715, 101221392. Alternatively: Citrate <=> Isocitrate (R01324, EC 4.2.1.3). Catalysed by aconitate hydratase: 101217715, 101221392.
3) Isocitrate => 2-Oxoglutarate. Isocitrate + NADP+ <=> Oxalosuccinate + NADPH + H+ (R01899, EC 1.1.1.42). Catalysed by isocitrate dehydrogenase: 101202770, IDH (101211294). Then: Oxalosuccinate <=> 2-Oxoglutarate + CO2 (R00268, EC 1.1.1.42). Catalysed by isocitrate dehydrogenase: 101202770, IDH. Alternatively: Isocitrate + NADP+ <=> 2-Oxoglutarate + CO2 + NADPH + H+ (R00267, EC 1.1.1.42). Catalysed by isocitrate dehydrogenase: 101202770, IDH. Alternatively: Isocitrate + NAD+ <=> 2-Oxoglutarate + CO2 + NADH + H+ (R00709, EC 1.1.1.41). Catalysed by isocitrate dehydrogenase (NAD+): 101213909, 101214612, 101219331.
4) 2-Oxoglutarate + Enzyme N6-(lipoyl)lysine => [Dihydrolipoyllysine-residue succinyltransferase] S-succinyldihydrolipoyllysine. 2-Oxoglutarate + Thiamin diphosphate <=> 3-Carboxy-1-hydroxypropyl-ThPP + CO2 (R00621, EC 1.2.4.2). Catalysed by 2-oxoglutarate dehydrogenase E1 component: 101208883, 101222022. Then: 3-Carboxy-1-hydroxypropyl-ThPP + Enzyme N6-(lipoyl)lysine <=> [Dihydrolipoyllysine-residue succinyltransferase] S-succinyldihydrolipoyllysine + Thiamin diphosphate (R03316, EC 1.2.4.2). Catalysed by 2-oxoglutarate dehydrogenase E1 component: 101208883, 101222022. Alternatively: 2-Oxoglutarate + Enzyme N6-(lipoyl)lysine <=> [Dihydrolipoyllysine-residue succinyltransferase] S-succinyldihydrolipoyllysine + CO2 (R01700, EC 1.2.4.2). Catalysed by 2-oxoglutarate dehydrogenase E1 component: 101208883, 101222022.
5) [Dihydrolipoyllysine-residue succinyltransferase] S-succinyldihydrolipoyllysine => Succinyl-CoA + Enzyme N6-(dihydrolipoyl)lysine. Succinyl-CoA + Enzyme N6-(dihydrolipoyl)lysine <=> CoA + [Dihydrolipoyllysine-residue succinyltransferase] S-succinyldihydrolipoyllysine (R02570, EC 2.3.1.61). Catalysed by 2-oxoglutarate dehydrogenase E2 component (dihydrolipoamide succinyltransferase): 101204042.
6) Enzyme N6-(dihydrolipoyl)lysine => Enzyme N6-(lipoyl)lysine. Enzyme N6-(dihydrolipoyl)lysine + NAD+ <=> Enzyme N6-(lipoyl)lysine + NADH + H+ (R07618, EC 1.8.1.4). Catalysed by dihydrolipoyl dehydrogenase: 101207718, 101209306, 101222823.
7) Succinyl-CoA <=> Succinate. GTP + Succinate + CoA <=> GDP + Orthophosphate + Succinyl-CoA (R00432, EC 6.2.1.4). Catalysed by succinyl-CoA synthetase alpha subunit: 101206269; succinyl-CoA synthetase beta subunit: 101205496. Alternatively: ITP + Succinate + CoA <=> IDP + Orthophosphate + Succinyl-CoA (R00727, EC 6.2.1.4). Catalysed by succinyl-CoA synthetase alpha subunit: 101206269; succinyl-CoA synthetase beta subunit: 101205496.
8) Succinate <=> Fumarate. Quinone + Succinate <=> Hydroquinone + Fumarate (R02164, EC 1.3.5.1). Catalysed by succinate dehydrogenase (ubiquinone) flavoprotein subunit: 101211616; succinate dehydrogenase (ubiquinone) iron-sulfur subunit: 101209955, 101220767; succinate dehydrogenase (ubiquinone) cytochrome b560 subunit: sdh3 (11123870); succinate dehydrogenase (ubiquinone) subunit 4: sdh4 (11123900).
9) Fumarate <=> (S)-Malate. (S)-Malate <=> Fumarate + H2O (R01082, EC 4.2.1.2). Catalysed by fumarate hydratase, class II: 101203115.
10) (S)-Malate <=> Oxaloacetate. (S)-Malate + NAD+ <=> Oxaloacetate + NADH + H+ (R00342, EC 1.1.1.37). Catalysed by malate dehydrogenase: 101204387, 101221189; malate dehydrogenase: 101207078, 101213903, 101214377, 101219252.

## Reaction sequence 6
1) Phosphoenolpyruvate => Oxaloacetate. Orthophosphate + Oxaloacetate <=> H2O + Phosphoenolpyruvate + CO2 (R00345, EC 4.1.1.31). Catalysed by phosphoenolpyruvate carboxylase: PPC2 (101208202), 101208329, PPC3 (101216256).
2) Oxaloacetate <=> L-Aspartate. L-Aspartate + 2-Oxoglutarate <=> Oxaloacetate + L-Glutamate (R00355, EC 2.6.1.1). Catalysed by aspartate aminotransferase, cytoplasmic: 101213892; aspartate aminotransferase, mitochondrial: 101209562, 101217299.
3) L-Aspartate <=> Oxaloacetate. Reaction R00355 (101213892, 101209562, 101217299), as in step 2 of reaction sequence 6.
4) Oxaloacetate <=> (S)-Malate. Reaction R00342 (101204387, 101221189, 101207078, 101213903, 101214377, 101219252), as in step 10 of reaction sequence 5.
5) (S)-Malate <=> Pyruvate. (S)-Malate + NAD+ <=> Pyruvate + CO2 + NADH + H+ (R00214, EC 1.1.1.39). Catalysed by malate dehydrogenase (decarboxylating): 101204181, 101212275, 116403313, 116406292.
6) Pyruvate <=> L-Alanine. L-Alanine + 2-Oxoglutarate <=> Pyruvate + L-Glutamate (R00258, EC 2.6.1.2). Catalysed by alanine transaminase: 101207254, 101212146; glutamate--glyoxylate aminotransferase: 101207914, 101213570, 101220645.
7) L-Alanine <=> Pyruvate. Reaction R00258 (101207254, 101212146, 101207914, 101213570, 101220645), as in step 6 of reaction sequence 6.
8) Pyruvate => Phosphoenolpyruvate. ATP + Pyruvate + Orthophosphate <=> AMP + Phosphoenolpyruvate + Diphosphate (R00206, EC 2.7.9.1). Catalysed by pyruvate, orthophosphate dikinase: 101214608.

## Reaction sequence 7
1) Acetyl-CoA + Oxaloacetate <=> Citrate. Reaction R00351 (101209376, 101220412), as in step 1 of reaction sequence 5.
2) Citrate => cis-Aconitate. Reaction R01325 (101217715, 101221392), as in step 2 of reaction sequence 5.
3) cis-Aconitate => Isocitrate. Reaction R01900 (101217715, 101221392), as in step 2 of reaction sequence 5.
4) Isocitrate => Glyoxylate. Isocitrate <=> Succinate + Glyoxylate (R00479, EC 4.1.3.1). Catalysed by isocitrate/methylisocitrate lyase: 101214114.
5) Acetyl-CoA + Glyoxylate <=> (S)-Malate. (S)-Malate + CoA <=> Acetyl-CoA + H2O + Glyoxylate (R00472, EC 2.3.3.9). Catalysed by malate synthase: 101214523.
6) (S)-Malate <=> Oxaloacetate. Reaction R00342 (101204387, 101221189, 101207078, 101213903, 101214377, 101219252), as in step 10 of reaction sequence 5.

## Reaction sequence 8
1) Phosphoenolpyruvate => Oxaloacetate. Reaction R00345 (PPC2, 101208329, PPC3), as in step 1 of reaction sequence 6.
2) Oxaloacetate <=> (S)-Malate. (S)-Malate + NADP+ <=> Oxaloacetate + NADPH + H+ (R00343, EC 1.1.1.82). Catalysed by malate dehydrogenase (NADP+): 101211170.
3) (S)-Malate <=> Pyruvate + CO2. (S)-Malate + NADP+ <=> Pyruvate + CO2 + NADPH + H+ (R00216, EC 1.1.1.40). Catalysed by malate dehydrogenase (oxaloacetate-decarboxylating)(NADP+): 101214072, 101214108, 101218724, 101219936.
4) Pyruvate => Phosphoenolpyruvate. Reaction R00206 (101214608), as in step 8 of reaction sequence 6.

## Reaction sequence 9
1) Glycine + Lipoylprotein <=> [Protein]-S8-aminomethyldihydrolipoyllysine + CO2 (R03425, EC 1.4.4.2). Catalysed by glycine cleavage system P protein (glycine dehydrogenase): 101217746.
2) [Protein]-S8-aminomethyldihydrolipoyllysine + Tetrahydrofolate <=> Dihydrolipoylprotein + 5,10-Methylenetetrahydrofolate + Ammonia (R04125, EC 2.1.2.10). Catalysed by glycine cleavage system T protein (aminomethyltransferase): 101209820.
3) Dihydrolipoylprotein => Lipoylprotein. Dihydrolipoylprotein + NAD+ <=> Lipoylprotein + NADH + H+ (R03815, EC 1.8.1.4). Catalysed by dihydrolipoyl dehydrogenase: 101207718, 101209306, 101222823.
4) From the substrate of step 2: Glycine + Tetrahydrofolate => Ammonia + 5,10-Methylenetetrahydrofolate. Reaction R01221 (101217746, 101207718, 101209306, 101222823, 101209820, 101217522, 101222346), as in step 10 of reaction sequence 2.

## Reaction sequence 10
1) 3-Phospho-D-glycerate => 3-Phosphonooxypyruvate. 3-Phospho-D-glycerate + NAD+ <=> 3-Phosphonooxypyruvate + NADH + H+ (R01513, EC 1.1.1.95). Catalysed by D-3-phosphoglycerate dehydrogenase / 2-oxoglutarate reductase: 101219910, 101221689, 116405524.
2) 3-Phosphonooxypyruvate => O-Phospho-L-serine. O-Phospho-L-serine + 2-Oxoglutarate <=> 3-Phosphonooxypyruvate + L-Glutamate (R04173, EC 2.6.1.52). Catalysed by phosphoserine aminotransferase: 101202934.
3) O-Phospho-L-serine => L-Serine. O-Phospho-L-serine + H2O <=> L-Serine + Orthophosphate (R00582, EC 3.1.3.3). Catalysed by phosphoserine phosphatase: 101208305.

## Reaction sequence 11
1) L-Serine => O-Acetyl-L-serine. L-Serine + Acetyl-CoA <=> O-Acetyl-L-serine + CoA (R00586, EC 2.3.1.30). Catalysed by serine O-acetyltransferase: 101213467, 101214370, 101214580.
2) O-Acetyl-L-serine + Hydrogen sulfide => L-Cysteine. O-Acetyl-L-serine + Hydrogen sulfide <=> L-Cysteine + Acetate (R00897, EC 2.5.1.47). Catalysed by cysteine synthase: 101216270, 101216358, 101216623, 101218606, 101218750, 101218979, 101219222; L-3-cyanoalanine synthase/ cysteine synthase: 101220896.

## Reaction sequence 12 (genes listed for only part of it)
1) Propanoyl-CoA => Propenoyl-CoA. Propanoyl-CoA + Oxygen <=> Propenoyl-CoA + Hydrogen peroxide (R12356, EC 1.3.3.6). Catalysed by acyl-CoA oxidase: 101209181, 101218159, 101220632, 101222521, 116406107.
2) Propenoyl-CoA => 3-Hydroxypropionyl-CoA. Reaction R03045. No gene is listed for this step.
3) 3-Hydroxypropionyl-CoA => 3-Hydroxypropanoate. 3-Hydroxypropanoate + CoA <=> 3-Hydroxypropionyl-CoA + H2O (R03158, EC 3.1.2.4). Catalysed by 3-hydroxyisobutyryl-CoA hydrolase: 101207231, 101212576, 101215537, 101221427, 101222552.
4) 3-Hydroxypropanoate => 3-Oxopropanoate. 3-Hydroxypropanoate + NAD+ <=> 3-Oxopropanoate + NADH + H+ (R01608, EC 1.1.1.59). Catalysed by 3-hydroxyisobutyrate/3-hydroxypropionate dehydrogenase: 101210819.
5) 3-Oxopropanoate => Acetyl-CoA. 3-Oxopropanoate + CoA + NAD+ <=> Acetyl-CoA + CO2 + NADH + H+ (R00705, EC 1.2.1.18, 1.2.1.27). Catalysed by malonate-semialdehyde dehydrogenase (acetylating) / methylmalonate-semialdehyde dehydrogenase: 101204924, 101207178. Alternatively: 3-Oxopropanoate + CoA + NADP+ <=> Acetyl-CoA + CO2 + NADPH + H+ (R00706, EC 1.2.1.18). Catalysed by malonate-semialdehyde dehydrogenase (acetylating) / methylmalonate-semialdehyde dehydrogenase: 101204924, 101207178.

## Further reactions
Acetyl-CoA => Malonyl-CoA. ATP + Acetyl-CoA + HCO3- <=> ADP + Orthophosphate + Malonyl-CoA (R00742, EC 6.4.1.2). Catalysed by acetyl-CoA carboxylase, biotin carboxylase subunit: 101221707; acetyl-CoA carboxylase carboxyl transferase subunit alpha: 101210209; acetyl-CoA carboxylase carboxyl transferase subunit beta: accD (3429373); acetyl-CoA carboxylase biotin carboxyl carrier protein: 101207970, 101222930.
Succinate semialdehyde <=> 4-Hydroxybutanoic acid. 4-Hydroxybutanoic acid + NADP+ <=> Succinate semialdehyde + H+ + NADPH (R09281, EC 1.1.1.-). Catalysed by glyoxylate/succinic semialdehyde reductase: 101203992, 101204237.
Acetoacetyl-CoA <=> Acetyl-CoA. 2 Acetyl-CoA <=> CoA + Acetoacetyl-CoA (R00238, EC 2.3.1.9). Catalysed by acetyl-CoA C-acetyltransferase: 101212707, 101214645.
Acetate => Acetyl-CoA. ATP + Acetate + CoA <=> AMP + Diphosphate + Acetyl-CoA (R00235, EC 6.2.1.1). Catalysed by acetyl-CoA synthetase: 101203579, 101222352; acetate/butyrate---CoA ligase: 101209903.
Formate + Tetrahydrofolate => 10-Formyltetrahydrofolate. Tetrahydrofolate + Formate + ATP <=> ADP + Orthophosphate + 10-Formyltetrahydrofolate (R00943, EC 6.3.4.3). Catalysed by formate--tetrahydrofolate ligase: 101216190.
10-Formyltetrahydrofolate => 5,10-Methenyltetrahydrofolate. 5,10-Methenyltetrahydrofolate + H2O <=> 10-Formyltetrahydrofolate + H+ (R01655, EC 3.5.4.9). Catalysed by methylenetetrahydrofolate dehydrogenase (NADP+) / methenyltetrahydrofolate cyclohydrolase: 101208915, 101213328, 101218398.
5,10-Methenyltetrahydrofolate => 5,10-Methylenetetrahydrofolate. 5,10-Methylenetetrahydrofolate + NADP+ <=> 5,10-Methenyltetrahydrofolate + NADPH (R01220, EC 1.5.1.5). Catalysed by methylenetetrahydrofolate dehydrogenase (NADP+) / methenyltetrahydrofolate cyclohydrolase: 101208915, 101213328, 101218398.
5,10-Methylenetetrahydrofolate => 5-Methyltetrahydrofolate. 5-Methyltetrahydrofolate + NAD+ <=> 5,10-Methylenetetrahydrofolate + NADH + H+ (R07168, EC 1.5.1.54). Catalysed by methylenetetrahydrofolate reductase (NADH): 101216871.
Oxaloacetate => Phosphoenolpyruvate. ATP + Oxaloacetate <=> ADP + Phosphoenolpyruvate + CO2 (R00341, EC 4.1.1.49). Catalysed by phosphoenolpyruvate carboxykinase (ATP): 101220209, 101222382.
D-Ribose 5-phosphate <=> 5-Phospho-alpha-D-ribose 1-diphosphate. ATP + D-Ribose 5-phosphate <=> AMP + 5-Phospho-alpha-D-ribose 1-diphosphate (R01049, EC 2.7.6.1). Catalysed by ribose-phosphate pyrophosphokinase: 101216517, 101223065, 116402806.
2-Oxoglutarate <=> L-Glutamate. L-Glutamate + NADP+ + H2O <=> 2-Oxoglutarate + Ammonia + NADPH + H+ (R00248, EC 1.4.1.3). Catalysed by glutamate dehydrogenase (NAD(P)+): 101202786, 101218466, 101221948.
Pyruvate => Acetyl-CoA. Pyruvate + CoA + NAD+ <=> Acetyl-CoA + CO2 + NADH + H+ (R00209, EC 1.2.1.104). Catalysed by pyruvate dehydrogenase E1 component subunit alpha: 101205918, 101208773, 101215598; pyruvate dehydrogenase E1 component subunit beta: 101204247, 101220981; dihydrolipoyl dehydrogenase: 101207718, 101209306, 101222823; pyruvate dehydrogenase E2 component (dihydrolipoyllysine-residue acetyltransferase): 101203257, 101205566, 101215151, 101220730.
Butanoyl-CoA => Crotonoyl-CoA. Butanoyl-CoA + FAD <=> FADH2 + Crotonoyl-CoA (R01175, EC 1.3.3.6). Catalysed by acyl-CoA oxidase: 101209181, 101218159, 101220632, 101222521, 116406107.
(S)-3-Hydroxybutanoyl-CoA <=> Acetoacetyl-CoA. (S)-3-Hydroxybutanoyl-CoA + NADP+ <=> Acetoacetyl-CoA + NADPH + H+ (R01976, EC 1.1.1.157). Catalysed by 3-hydroxybutyryl-CoA dehydrogenase: 101221475.
D-Glyceraldehyde 3-phosphate => 3-Phospho-D-glycerate. D-Glyceraldehyde 3-phosphate + NADP+ + H2O <=> 3-Phospho-D-glycerate + NADPH + H+ (R01058, EC 1.2.1.9). Catalysed by glyceraldehyde-3-phosphate dehydrogenase (NADP+): 101208699.
2-Oxoglutarate => Succinyl-CoA. 2-Oxoglutarate + CoA + NAD+ <=> Succinyl-CoA + CO2 + NADH + H+ (R08549, EC 1.2.1.105). Catalysed by 2-oxoglutarate dehydrogenase E1 component: 101208883, 101222022; dihydrolipoyl dehydrogenase: 101207718, 101209306, 101222823; 2-oxoglutarate dehydrogenase E2 component (dihydrolipoamide succinyltransferase): 101204042.
alpha-D-Glucose 6-phosphate <=> beta-D-Fructose 6-phosphate (R02740, EC 5.3.1.9). Catalysed by glucose-6-phosphate isomerase: 101217944, 101222586.
L-Serine => Ammonia + Pyruvate. L-Serine <=> Pyruvate + Ammonia (R00220, EC 4.3.1.19). Catalysed by threonine dehydratase: 101205445, 101205446, 101205680, 101205909.
Formate => CO2. Formate + NAD+ <=> H+ + CO2 + NADH (R00519, EC 1.17.1.9). Catalysed by formate dehydrogenase: 101213516.
D-Gluconic acid => 6-Phospho-D-gluconate. ATP + D-Gluconic acid <=> ADP + 6-Phospho-D-gluconate (R01737, EC 2.7.1.12). Catalysed by gluconokinase: 101216892.
Formaldehyde => Formate. S-Formylglutathione + H2O <=> Formate + Glutathione (R00527, EC 3.1.2.12). Catalysed by S-formylglutathione hydrolase: 101207741.
Formaldehyde => Formate. S-(Hydroxymethyl)glutathione + NAD+ <=> S-Formylglutathione + NADH + H+ (R06983, EC 1.1.1.284). Catalysed by S-(hydroxymethyl)glutathione dehydrogenase / alcohol dehydrogenase: 101206456, 101208145, 101209737, 101211996, 101212881.
Formamide => Formate + Ammonia. Formamide + H2O <=> Formate + Ammonia (R00524, EC 3.5.1.49). Catalysed by formamidase: 101206142.

The pathway described above: Carbon metabolism - Cucumis sativus (cucumber)
KEGG pathway csv01200
Class: Pathway map

## Modules complete in this genome
Serine biosynthesis, glycerate-3P => serine (M00020)
Cysteine biosynthesis, serine => cysteine (M00021)
Citrate cycle, first carbon oxidation, oxaloacetate => 2-oxoglutarate (M00010)
Citrate cycle, second carbon oxidation, 2-oxoglutarate => oxaloacetate (M00011)
Glyoxylate cycle (M00012)
Glycolysis, core module involving three-carbon compounds (M00002)
Pentose phosphate pathway (Pentose phosphate cycle) (M00004)
PRPP biosynthesis, ribose-5P => PRPP (M00005)
Pentose phosphate pathway, oxidative phase, glucose-6P => ribulose-5P (M00006)
Glycolysis (Embden-Meyerhof pathway), glucose => pyruvate (M00001)
Pentose phosphate pathway, non-oxidative phase, fructose-6P => ribose-5P (M00007)
Citrate cycle (TCA cycle, Krebs cycle) (M00009)
C4-dicarboxylic acid cycle, phosphoenolpyruvate carboxykinase type (M00170)
C4-dicarboxylic acid cycle, NAD - malic enzyme type (M00171)
C4-dicarboxylic acid cycle, NADP - malic enzyme type (M00172)
Glycine cleavage system (M00621)
Photorespiration (M00532)
CAM (Crassulacean acid metabolism), dark (M00168)
Pyruvate oxidation, pyruvate => acetyl-CoA (M00307)
Reductive pentose phosphate cycle (Calvin cycle) (M00165)
CAM (Crassulacean acid metabolism), light (M00169)
